gallate degradation III (anaerobic) in an organism or community that the file does not name
Subsystem of myb71 (jotech/gapseq), a genome-scale metabolic model of an organism or community that the file does not name. It holds 14 reactions and 7 genes.

1. ATP:propanoate phosphotransferase, EC 2.7.2.15, 2.7.2.1
   ATP + Propionate <=> ADP + Propionyl phosphate  (cytosol)
   Genes: MYb71_2_648
   KEGG R01353; MetaNetX MNXR106946

2. lactoyl-CoA:propanoate CoA-transferase, EC 2.8.3.1
   Propionate + Lactoyl-CoA <=> H+ + L-Lactate + Propionyl-CoA  (cytosol)
   Genes: (MYb71_1_2581 or MYb71_2_1082) and MYb71_2_1083
   KEGG R01449; MetaNetX MNXR106999

3. Acetyl-CoA:propanoate CoA-transferase, EC 2.8.3.1
   Acetyl-CoA + Propionate <=> Acetate + Propionyl-CoA  (cytosol)
   Genes: (MYb71_1_2581 or MYb71_2_1082) and MYb71_2_1083
   KEGG R00928; MetaNetX MNXR106755

4. ATP:acetate phosphotransferase, EC 2.7.2.1
   ATP + Acetate <=> ADP + Acetylphosphate  (cytosol)
   Genes: MYb71_2_648
   KEGG R00315; MetaNetX MNXR95269

5. acetyl-CoA:phosphate acetyltransferase, EC 2.3.1.8
   Phosphate + Acetyl-CoA <=> CoA + Acetylphosphate  (cytosol)
   Genes: MYb71_2_1379 or MYb71_2_699
   KEGG R00230; MetaNetX MNXR103319

6. Butanoyl-CoA:acetate CoA-transferase, EC 2.8.3.1, 2.8.3.8
   Acetate + Butyryl-CoA <=> Acetyl-CoA + Butyrate  (cytosol)
   Genes: (MYb71_1_2581 or MYb71_2_1082) and MYb71_2_1083
   KEGG R01179; MetaNetX MNXR106854

7. Acetoacetyl-CoA:acetate CoA-transferase, EC 2.8.3.1, 2.8.3.8
   Acetate + Acetoacetyl-CoA <=> Acetyl-CoA + Acetoacetate  (cytosol)
   KEGG R01359; MetaNetX MNXR95193

8. rxn03798, EC 2.8.3.1
   Acetate + Lactoyl-CoA <=> H+ + L-Lactate + Acetyl-CoA  (cytosol)
   Genes: (MYb71_1_2581 or MYb71_2_1082) and MYb71_2_1083
   KEGG R05508; MetaNetX MNXR109644

9. 3-hydroxy-5-oxohexanoyl-CoA:acetate CoA-transferase, EC 2.8.3.1, 2.8.3.8
   H+ + Acetyl-CoA + 3-Hydroxy-5-oxohexanoate <=> Acetate + 3-Hydroxy-5-oxohexanoyl-CoA  (cytosol)
   Genes: (MYb71_1_2581 or MYb71_2_1082) and MYb71_2_1083
   KEGG R07832; MetaNetX MNXR111417

10. Acyl-CoA:acetate CoA-transferase, EC 2.8.3.1, 2.8.3.8
   Acetate + Acyl-CoA => H+ + Acetyl-CoA + Alkanate  (cytosol)
   Genes: (MYb71_1_2581 or MYb71_2_1082) and MYb71_2_1083
   KEGG R00393; MetaNetX MNXR106511

11. Acetyl-CoA:hexanoate-CoA transferase, EC 2.8.3.1, 2.8.3.8
   Acetyl-CoA + Hexanoate <=> Acetate + Hexanoyl-CoA  (cytosol)
   Genes: (MYb71_1_2581 or MYb71_2_1082) and MYb71_2_1083

12. (S)-3-Hydroxybutanoyl-CoA hydro-lyase, EC 4.2.1.55
   (S)-3-Hydroxybutyryl-CoA <=> H2O + Crotonyl-CoA  (cytosol)
   Genes: MYb71_1_2749
   KEGG R03026; MetaNetX MNXR97883

13. (3R)-3-Hydroxybutanoyl-CoA hydro-lyase, EC 4.2.1.55
   (R)-3-Hydroxybutanoyl-CoA <=> H2O + Crotonyl-CoA  (cytosol)
   Genes: MYb71_1_2749
   KEGG R03027; MetaNetX MNXR107898

14. rxn03874, EC 4.2.1.55
   H2O + H+ + Crotonyl-CoA <=> 3-Hydroxybutanoyl-CoA  (cytosol)
   Genes: MYb71_1_2749
   KEGG R05595; MetaNetX MNXR109706

Genes: MYb71_2_1379, MYb71_2_699, MYb71_2_648, MYb71_1_2581, MYb71_2_1082, MYb71_2_1083, MYb71_1_2749